A KEGG organism pathway
Organism: Veillonella dispar (Prokaryotes > Bacteria > other Bacillota > Veillonella)
The steps and any description are KEGG's general ones. This genome's genes are matched to them by orthology.

Reaction sequence 1
(1) D-Fructose 6-phosphate => D-Glucosamine 6-phosphate. L-Glutamine + D-Fructose 6-phosphate <=> L-Glutamate + D-Glucosamine 6-phosphate (R00768, EC 2.6.1.16). Catalysed by glutamine---fructose-6-phosphate transaminase (isomerizing): glmS (NCTC11831_00285).
(2) D-Glucosamine 6-phosphate => alpha-D-Glucosamine 1-phosphate. alpha-D-Glucosamine 1-phosphate <=> D-Glucosamine 6-phosphate (R02060, EC 5.4.2.10). Catalysed by phosphoglucosamine mutase: glmM (NCTC11831_00281).
(3) alpha-D-Glucosamine 1-phosphate => N-Acetyl-alpha-D-glucosamine 1-phosphate. Acetyl-CoA + alpha-D-Glucosamine 1-phosphate <=> CoA + N-Acetyl-alpha-D-glucosamine 1-phosphate (R05332, EC 2.3.1.157). Catalysed by bifunctional UDP-N-acetylglucosamine pyrophosphorylase / glucosamine-1-phosphate N-acetyltransferase: glmU (NCTC11831_01331).
(4) N-Acetyl-alpha-D-glucosamine 1-phosphate => UDP-N-acetyl-alpha-D-glucosamine. UTP + N-Acetyl-alpha-D-glucosamine 1-phosphate <=> Diphosphate + UDP-N-acetyl-alpha-D-glucosamine (R00416, EC 2.7.7.23). Catalysed by bifunctional UDP-N-acetylglucosamine pyrophosphorylase / glucosamine-1-phosphate N-acetyltransferase: glmU.
(5) UDP-N-acetyl-alpha-D-glucosamine => UDP-N-acetyl-3-(1-carboxyvinyl)-D-glucosamine. Phosphoenolpyruvate + UDP-N-acetyl-alpha-D-glucosamine <=> UDP-N-acetyl-3-(1-carboxyvinyl)-D-glucosamine + Orthophosphate (R00660, EC 2.5.1.7). Catalysed by UDP-N-acetylglucosamine 1-carboxyvinyltransferase: murAA (NCTC11831_01423).
(6) UDP-N-acetyl-3-(1-carboxyvinyl)-D-glucosamine => UDP-N-acetylmuramate. UDP-N-acetylmuramate + NAD+ <=> UDP-N-acetyl-3-(1-carboxyvinyl)-D-glucosamine + NADH + H+ (R03191, EC 1.3.1.98). Catalysed by UDP-N-acetylmuramate dehydrogenase: murB (NCTC11831_00497). Alternatively: UDP-N-acetylmuramate + NADP+ <=> UDP-N-acetyl-3-(1-carboxyvinyl)-D-glucosamine + NADPH + H+ (R03192, EC 1.3.1.98). Catalysed by UDP-N-acetylmuramate dehydrogenase: murB.

Reaction sequence 2
(1) Sedoheptulose 7-phosphate <=> D-glycero-beta-D-manno-Heptose 7-phosphate (R05645, EC 5.3.1.28). Catalysed by D-sedoheptulose 7-phosphate isomerase: gmhA1 (NCTC11831_01193).
(2) D-glycero-beta-D-manno-Heptose 7-phosphate => D-glycero-beta-D-manno-Heptose 1,7-bisphosphate. ATP + D-glycero-beta-D-manno-Heptose 7-phosphate <=> ADP + D-glycero-beta-D-manno-Heptose 1,7-bisphosphate (R05646, EC 2.7.1.167). Catalysed by D-beta-D-heptose 7-phosphate kinase / D-beta-D-heptose 1-phosphate adenosyltransferase: hldE (NCTC11831_01192).
(3) D-glycero-beta-D-manno-Heptose 1,7-bisphosphate => D-glycero-beta-D-manno-Heptose 1-phosphate. D-glycero-beta-D-manno-Heptose 1,7-bisphosphate + H2O <=> D-glycero-beta-D-manno-Heptose 1-phosphate + Orthophosphate (R05647, EC 3.1.3.82). Catalysed by D-glycero-D-manno-heptose 1,7-bisphosphate phosphatase: gmhB (NCTC11831_01190).
(4) D-glycero-beta-D-manno-Heptose 1-phosphate => ADP-D-glycero-beta-D-manno-heptose. ATP + D-glycero-beta-D-manno-Heptose 1-phosphate <=> Diphosphate + ADP-D-glycero-beta-D-manno-heptose (R05644, EC 2.7.7.70). Catalysed by D-beta-D-heptose 7-phosphate kinase / D-beta-D-heptose 1-phosphate adenosyltransferase: hldE.
(5) ADP-D-glycero-beta-D-manno-heptose <=> ADP-L-glycero-beta-D-manno-heptose (R05176, EC 5.1.3.20). Catalysed by ADP-L-glycero-D-manno-heptose 6-epimerase: hldD (NCTC11831_01191).

Reaction sequence 3
(1) D-Ribulose 5-phosphate => D-Arabinose 5-phosphate. D-Arabinose 5-phosphate <=> D-Ribulose 5-phosphate (R01530, EC 5.3.1.13). Catalysed by arabinose-5-phosphate isomerase: kdsD (NCTC11831_01397).
(2) D-Arabinose 5-phosphate => 3-Deoxy-D-manno-octulosonate 8-phosphate. 3-Deoxy-D-manno-octulosonate 8-phosphate + Orthophosphate <=> Phosphoenolpyruvate + D-Arabinose 5-phosphate + H2O (R03254, EC 2.5.1.55). Catalysed by 2-dehydro-3-deoxyphosphooctonate aldolase (KDO 8-P synthase): kdsA (NCTC11831_01398).
(3) 3-Deoxy-D-manno-octulosonate 8-phosphate => 3-Deoxy-D-manno-octulosonate. 3-Deoxy-D-manno-octulosonate 8-phosphate + H2O <=> 3-Deoxy-D-manno-octulosonate + Orthophosphate (R03350, EC 3.1.3.45). Catalysed by 3-deoxy-D-manno-octulosonate 8-phosphate phosphatase (KDO 8-P phosphatase): kdsC (NCTC11831_01396).
(4) 3-Deoxy-D-manno-octulosonate => CMP-3-deoxy-D-manno-octulosonate. CTP + 3-Deoxy-D-manno-octulosonate <=> Diphosphate + CMP-3-deoxy-D-manno-octulosonate (R03351, EC 2.7.7.38). Catalysed by 3-deoxy-manno-octulosonate cytidylyltransferase (CMP-KDO synthetase): kpsU (NCTC11831_01399).

Reaction sequence 4
(1) UDP-glucose => UDP-glucuronate. UDP-glucose + H2O + 2 NAD+ <=> UDP-glucuronate + 2 NADH + 2 H+ (R00286, EC 1.1.1.22). Catalysed by UDPglucose 6-dehydrogenase: ugd (NCTC11831_01254).
(2) UDP-glucuronate <=> UDP-D-galacturonate (R01385, EC 5.1.3.6). Catalysed by UDP-glucuronate 4-epimerase: rfbB_1 (NCTC11831_01255).

Reaction sequence 5
(1) UDP-glucose <=> UDP-alpha-D-galactose (R00291, EC 5.1.3.2). Catalysed by UDP-glucose 4-epimerase: galE_1 (NCTC11831_01278), galE_3 (NCTC11831_01282).
(2) UDP-alpha-D-galactose <=> UDP-alpha-D-galactofuranose (R00505, EC 5.4.99.9). Catalysed by UDP-galactopyranose mutase: glf (NCTC11831_00023).

Reaction sequence 6 (genes listed for only part of it)
(1) alpha-D-Glucose => alpha-D-Glucose 6-phosphate. Reaction R01786 or R02189. No gene is listed for this step.
(2) alpha-D-Glucose 6-phosphate => D-Glucose 1-phosphate. D-Glucose 1-phosphate <=> alpha-D-Glucose 6-phosphate (R00959, EC 5.4.2.2). Catalysed by phosphoglucomutase: pgm (NCTC11831_01672).
(3) D-Glucose 1-phosphate => UDP-glucose. UTP + D-Glucose 1-phosphate <=> Diphosphate + UDP-glucose (R00289, EC 2.7.7.9). Catalysed by UTP--glucose-1-phosphate uridylyltransferase: gtaB (NCTC11831_01290).

Reaction sequence 7 (genes listed for only part of it)
(1) Sedoheptulose 7-phosphate <=> D-glycero-alpha-D-manno-Heptose 7-phosphate (R09769, EC 5.3.1.28). Catalysed by D-sedoheptulose 7-phosphate isomerase: gmhA1.
(2) D-glycero-alpha-D-manno-Heptose 7-phosphate => D-glycero-alpha-D-manno-Heptose 1,7-bisphosphate. Reaction R09770. No gene is listed for this step.
(3) D-glycero-alpha-D-manno-Heptose 1,7-bisphosphate => D-glycero-alpha-D-manno-Heptose 1-phosphate. D-glycero-alpha-D-manno-Heptose 1,7-bisphosphate + H2O <=> D-glycero-alpha-D-manno-Heptose 1-phosphate + Orthophosphate (R09771, EC 3.1.3.83). Catalysed by D-glycero-D-manno-heptose 1,7-bisphosphate phosphatase: gmhB.
(4) D-glycero-alpha-D-manno-Heptose 1-phosphate => GDP-D-glycero-alpha-D-manno-heptose. Reaction R09772. No gene is listed for this step.

Further reactions
- UDP-glucuronate => UDP-D-xylose. UDP-glucuronate <=> UDP-D-xylose + CO2 (R01384, EC 4.1.1.35). Catalysed by UDP-glucuronate decarboxylase: rfbB_2 (NCTC11831_01261).
- UDP-N-acetyl-alpha-D-glucosamine <=> UDP-N-acetyl-D-mannosamine (R00420, EC 5.1.3.14). Catalysed by UDP-N-acetylglucosamine 2-epimerase (non-hydrolysing): mnaA (NCTC11831_01668).
- alpha-D-Glucose 6-phosphate <=> D-Fructose 6-phosphate (R13199, EC 5.3.1.9). Catalysed by glucose-6-phosphate isomerase: pgi (NCTC11831_01280).
- UDP-L-arabinose <=> UDP-L-arabinofuranose (R09009, EC 5.4.99.9). Catalysed by UDP-galactopyranose mutase: glf.

Name of this pathway: Biosynthesis of nucleotide sugars - Veillonella dispar
KEGG pathway vdn01250
Class: Pathway map

Modules complete in this genome
- CMP-KDO biosynthesis, ribulose-5P => CMP-KDO (M00063)
- ADP-LDmanHep biosynthesis, sedoheptulose-7P => ADP-LDmanHep (M00064)
- UDP-GlcNAc biosynthesis, prokaryotes, Fru-6P => UDP-GlcNAc (M00909)
- UDP-MurNAc biosynthesis, Fru-6P => UDP-MurNAc (M00995)
- UDP-GlcA/GalA biosynthesis, UDP-Glc => UDP-GlcA => UDP-GalA (M00999)
- UDP-Galf biosynthesis, UDP-Glc => UDP-Galf (M01004)
